One subsystem of AGORA2 Acinetobacter baumannii IS 235, a genome-scale metabolic model of Acinetobacter baumannii IS 235, version 2.01: 22 reactions and 25 genes.

- Acetyl-CoA + L-homoserine ⇌ O-Acetyl-L-homoserine + CoA in the cytosol. homoserine O-trans-acetylase (EC 2.3.1.31), encoded by 903905.3.1419.peg.
- O-Acetyl-L-homoserine + Hydrogen sulfide → Acetate + H+ + L-homocysteine in the cytosol. O-acetylhomoserine (thiol)-lyase (EC 2.5.1.49), encoded by 903905.3.3489.peg or 903905.3.401.peg.
- O-Acetyl-L-homoserine + Reduced thioredoxin + thiosulfate(2-) ⇌ Acetate + H+ + L-homocysteine + Sulfite + Oxidized thioredoxin in the cytosol. O-Acetyl-L-homoserine acetate-lyase (EC 2.5.1.49), encoded by ACINIS235_RS06925 or ACINIS235_RS21915.
- O-Acetyl-L-serine + Reduced thioredoxin + thiosulfate(2-) ⇌ Acetate + L-cysteine + H+ + Sulfite + Oxidized thioredoxin in the cytosol. cysteine synthase (Thiosulfate) (EC 2.5.1.47), encoded by ACINIS235_RS20335.
- L-cysteine + H2O → Hydrogen sulfide + Ammonium + Pyruvate in the cytosol. Cysteine Desulfhydrase (EC 4.4.1.1), encoded by ACINIS235_RS06230.
- O-Acetyl-L-serine + Hydrogen sulfide → Acetate + L-cysteine + H+ in the cytosol. cysteine synthase (EC 2.5.1.47), encoded by 903905.3.1524_7.peg or 903905.3.3177_5.peg.
- Hydrogen sulfide + O-Succinyl-L-homoserine → H+ + L-homocysteine + Succinate in the cytosol. O-succinylhomoserine lyase (H2S), irreversible (EC 4.2.99.9), encoded by ACINIS235_RS21915 or ACINIS235_RS06925.
- S-Adenosyl-L-homocysteine + H2O ⇌ Adenosine + L-homocysteine in the cytosol. Adenosylhomocysteinase (EC 3.3.1.1), encoded by ACINIS235_RS05505.
- L-homocysteine + L-serine → L-cystathionine + H2O in the cytosol. Cystathionine Beta-Synthase (EC 4.2.1.22), encoded by 903905.3.1524_7.peg or 903905.3.3177_5.peg.
- L-cystathionine + H2O → L-homocysteine + Ammonium + Pyruvate in the cytosol. cystathionine b-lyase (EC 4.4.1.8), encoded by 903905.3.262_18.peg.
- S-Adenosyl-L-methionine + L-homocysteine → S-Adenosyl-L-homocysteine + H+ + L-methionine in the cytosol. homocysteine S-methyltransferase (EC 2.1.1.10), encoded by 903905.3.2112.peg.
- 5 Methyltetrahydropteroyltri L glutamate + S-Adenosyl-L-homocysteine + H+ ⇌ S-Adenosyl-L-methionine + Tetrahydropteroyltri L glutamate in the cytosol. Methyltransferase (EC 2.1.1.-), encoded by ACINIS235_RS09770.
- S-Adenosyl-L-homocysteine + H2O ⇌ Adenine + S-Ribosyl-L-homocysteine in the cytosol. S-adenosylhomocysteine nucleosidase reversible (EC 3.2.2.9), encoded by ACINIS235_RS11180 and ACINIS235_RS11180.
- ATP + H2O + L-methionine → S-Adenosyl-L-methionine + phosphate + Diphosphate in the cytosol. Methionine Adenosyltransferase (EC 2.5.1.6), encoded by ACINIS235_RS21210.
- L-Methionine Sulfoxide + Reduced thioredoxin ⇌ H2O + L-methionine + Oxidized thioredoxin in the cytosol. L-methionine-S-oxide reductase, reversible (EC 1.8.4.13, 1.8.4.14), encoded by ACINIS235_RS11885.
- L-homocysteine + S-Methyl-L-methionine → H+ + 2 L-methionine in the cytosol. Homocysteine Methyltransferase (EC 2.1.1.10), encoded by ACINIS235_RS15290.
- 5-Methyltetrahydrofolate + L-homocysteine → H+ + L-methionine + 5,6,7,8-Tetrahydrofolate in the cytosol. Methionine Synthase (EC 2.1.1.13), encoded by 903905.3.2063.peg.
- 5 Methyltetrahydropteroyltri L glutamate + L-homocysteine → L-methionine + Tetrahydropteroyltri L glutamate in the cytosol. 5 methyltetrahydropteroyltriglutamate homocysteine S methyltransferase (EC 2.1.1.14), encoded by 903905.3.980_18.peg.
- Phosphoadenosine phosphosulfate + Reduced thioredoxin → 2 H+ + adenosine 3,5-bismonophosphate(4-) + Sulfite + Oxidized thioredoxin in the cytosol. RE3009C, encoded by ACINIS235_RS20435 and ACINIS235_RS20435.
- Acetyl-CoA + L-serine → O-Acetyl-L-serine + CoA in the cytosol. Serine acetyltransferase (EC 2.3.1.30), encoded by 903905.3.1220_2.peg or 903905.3.3280_1.peg or 903905.3.3794_1.peg.
- 2-keto-4-methylthiobutyrate + L-glutamate → 2-Oxoglutarate + L-methionine in the cytosol. 2-keto-4-methylthiobutyrate transamination (EC 2.6.1.5, 2.6.1.57), encoded by ACINIS235_RS07660.
- L-serine → Ammonium + Pyruvate in the cytosol. L-Serine Ammonia-Lyase Ec:4.3.1.17, encoded by ACINIS235_RS23935 and ACINIS235_RS23935.

Genes: ACINIS235_RS09770, ACINIS235_RS05505, ACINIS235_RS11180, 903905.3.3489.peg, 903905.3.401.peg, ACINIS235_RS06925, ACINIS235_RS21915, ACINIS235_RS06230, 903905.3.1524_7.peg, 903905.3.3177_5.peg, ACINIS235_RS20335, 903905.3.262_18.peg, 903905.3.2112.peg, ACINIS235_RS15290, 903905.3.1419.peg, ACINIS235_RS21210, 903905.3.2063.peg, ACINIS235_RS11885, 903905.3.980_18.peg, ACINIS235_RS20435, 903905.3.1220_2.peg, 903905.3.3280_1.peg, 903905.3.3794_1.peg, ACINIS235_RS07660, ACINIS235_RS23935

Subsystem: Methionine and cysteine metabolism